KBase model GCF_000577895.1: Nitrogen metabolism
Organism: Clostridium bornimense
4 reactions and 9 genes.
The model file names no subsystems; reactions are grouped by the subsystem or pathway that their identifiers have in BiGG, VMH, KEGG or MetaCyc, so a group may be only a fragment of its pathway.

reaction | equation | compartment | EC | gene rule | PMID
rxn00102_c0: carbonate hydro-lyase (carbon-dioxide-forming) | H+ + H2CO3 <-> H2O + CO2 | cytosol | 4.2.1.1 | CM240_RS08985 and CM240_RS04260 | -
rxn03990_c0: nitric oxide, NAD(P)H2:oxygen oxidoreductase | NADH + 2 O2 + 2 NO <-> NAD + H+ + 2 Nitrate | cytosol | 1.14.12.17 | CM240_RS11490 and CM240_RS13760 | -
rxn03991_c0: nitric oxide, NADPH2:oxygen oxidoreductase | NADPH + 2 O2 + 2 NO <-> NADP + H+ + 2 Nitrate | cytosol | 1.14.12.17 | CM240_RS11490 and CM240_RS13760 | -
rxn06874_c0: reduced ferredoxin:dinitrogen oxidoreductase (ATP-hydrolysing) | 16 H2O + 16 ATP + N2 + 8 Reducedferredoxin <-> 16 ADP + 16 Phosphate + 2 NH3 + 6 H+ + 8 Oxidizedferredoxin + H2 | cytosol | 1.18.6.1 | (CM240_RS15390 and CM240_RS01510) or CM240_RS15385 or (CM240_RS01520 and CM240_RS15405) | -

Genes: CM240_RS08985, CM240_RS04260, CM240_RS11490, CM240_RS13760, CM240_RS15390, CM240_RS01510, CM240_RS15385, CM240_RS01520, CM240_RS15405